The Consensus Genome-Scale Metabolic Model of Yeast (KingriderHossein/auxoyeast-repro): Pentose phosphate pathway
Organism: an organism or community that the file does not name
16 reactions and 21 genes.

1. deoxyribokinase, EC 2.7.1.15
   2-deoxy-D-ribose + ATP -> 2-deoxy-D-ribose 5-phosphate + ADP + H+  (cytoplasm)
   Genes: RBK1

2. phosphoglucomutase, EC 5.4.2.2
   D-glucose 6-phosphate <-> D-glucose 1-phosphate  (cytoplasm)
   Genes: PGM2 or PGM1

3. phosphopentomutase, EC 5.4.2.2, 5.4.2.7
   alpha-D-ribose 1-phosphate(2-) <-> ribose-5-phosphate  (cytoplasm)
   Genes: PGM1 or PGM2 or PRM15

4. phosphoribosylpyrophosphate synthetase, EC 2.7.6.1
   ATP + ribose-5-phosphate -> AMP + H+ + PRPP  (cytoplasm)
   Genes: (PRS1 and PRS2) or (PRS1 and PRS3) or (PRS1 and PRS4) or (PRS2 and PRS5) or (PRS4 and PRS5)

5. ribose-5-phosphate isomerase, EC 5.3.1.6
   D-ribulose 5-phosphate <-> ribose-5-phosphate  (cytoplasm)
   Genes: RKI1

6. transketolase 1, EC 2.2.1.1
   D-xylulose 5-phosphate + ribose-5-phosphate <-> glyceraldehyde 3-phosphate + sedoheptulose 7-phosphate  (cytoplasm)
   Genes: TKL2 or TKL1

7. transaldolase, EC 2.2.1.2
   glyceraldehyde 3-phosphate + sedoheptulose 7-phosphate <-> D-erythrose 4-phosphate + D-fructose 6-phosphate  (cytoplasm)
   Genes: NQM1 or TAL1

8. transketolase 2, EC 2.2.1.1
   D-erythrose 4-phosphate + D-xylulose 5-phosphate <-> D-fructose 6-phosphate + glyceraldehyde 3-phosphate  (cytoplasm)
   Genes: TKL2 or TKL1

9. ribokinase, EC 2.7.1.15
   ATP + D-ribose -> ADP + H+ + ribose-5-phosphate  (cytoplasm)
   Genes: RBK1
   Note: NOTES: KEGG ID curated (PR #220)

10. D-Gluconate:NADP+ 5-oxidoreductase, EC 1.1.1.-, 1.1.1.69
   H+ + NADPH + 5-dehydro-D-gluconate -> NADP(+) + D-gluconate  (cytoplasm)
   Note: NOTES: added after the Biolog update (PR #149); rhea:23936;5-dehydro-D-gluconate_C Source

11. glucose 6-phosphate dehydrogenase, EC 1.1.1.49
   D-glucose 6-phosphate + NADP(+) -> 6-O-phosphono-D-glucono-1,5-lactone + H+ + NADPH  (cytoplasm)
   Genes: ZWF1

12. 6-phosphogluconolactonase, EC 3.1.1.31
   6-O-phosphono-D-glucono-1,5-lactone + H2O -> 6-phospho-D-gluconate + H+  (cytoplasm)
   Genes: SOL4 or SOL3

13. phosphogluconate dehydrogenase, EC 1.1.1.44
   6-phospho-D-gluconate + NADP(+) -> carbon dioxide + D-ribulose 5-phosphate + NADPH  (cytoplasm)
   Genes: GND2 or GND1

14. ribulose 5-phosphate 3-epimerase, EC 5.1.3.1
   D-ribulose 5-phosphate <-> D-xylulose 5-phosphate  (cytoplasm)
   Genes: RPE1

15. ATP:D-Gluconate 6-phosphotransferase, EC 2.7.1.12
   ATP + D-gluconate <-> 6-phospho-D-gluconate + ADP + H+  (cytoplasm)
   Genes: YDR248C
   Note: NOTES: added after new annotation (PR #142)

16. 6-phosphogluconate phosphatase, EC 3.1.3.-, 3.1.3.2, 3.1.3.29
   6-phospho-D-gluconate + H2O -> phosphate + D-gluconate  (cytoplasm)
   Note: NOTES: metabolites observed in metabolomics data (PR #156) | model.S(610,3928) curated (PR #222)

Genes: SOL4, SOL3, RBK1, ZWF1, PGM2, PGM1, GND2, GND1, PRM15, PRS1, PRS2, PRS3, PRS4, PRS5, RKI1, RPE1, NQM1, TAL1, TKL2, TKL1, YDR248C